Pathway: Glycerolipid metabolism - Pantoea sp. X85
KEGG pathway pane00561
Organism: Pantoea sp. X85 (Prokaryotes > Bacteria > Enterobacteria > Pantoea)
Projected from a reference pathway through KEGG orthologs, so not all of it need apply to this organism.
Only part of this genome's gene assignments is listed here.
Class: Metabolism > Lipid metabolism

[Reactions]
sn-Glycerol 3-phosphate => 1-Acyl-sn-glycerol 3-phosphate. sn-Glycerol 3-phosphate + Acyl-CoA <=> 1-Acyl-sn-glycerol 3-phosphate + CoA (R00851, EC 2.3.1.15). Catalysed by glycerol-3-phosphate O-acyltransferase: plsB (P6287_01575).
Acyl phosphate + sn-Glycerol 3-phosphate => 1-Acyl-sn-glycerol 3-phosphate. Acyl phosphate + sn-Glycerol 3-phosphate <=> 1-Acyl-sn-glycerol 3-phosphate + Orthophosphate (R12241, EC 2.3.1.275). Catalysed by acyl phosphate:glycerol-3-phosphate acyltransferase: plsY (P6287_16640).
Acyl-[acyl-carrier protein] => Acyl phosphate. Acyl-[acyl-carrier protein] + Orthophosphate <=> Acyl phosphate + Acyl-carrier protein (R12240, EC 2.3.1.274). Catalysed by phosphate acyltransferase: plsX (P6287_07605).
